One subsystem of testcomputeFluxSplitsData (opencobra/cobratoolbox), a genome-scale metabolic model of Homo sapiens: 10 reactions and 10 genes.

reaction | equation | compartment | EC | gene rule | PMID
5-Aminolevulinate Mitochondrial Transport | 5-Amino-4-Oxopentanoate [cytosol] <-> 5-Amino-4-Oxopentanoate [mitochondrion] | several | - | - | 10558864
Ferrochelatase, Mitochondrial | Iron (Fe2+) + Protoporphyrin -> 2 H+ + Protoheme | mitochondrion | 4.99.1.1 | FECH or FECH | 7983009
Fe3+ Reduction (Ascorbate) | L-Ascorbate + 2 Iron (Fe3+) -> H+ + Dehydroascorbide + 2 Iron (Fe2+) | extracellular space | - | CYBRD1 | 11230685, 12755454
Porphobilinogen Synthase | 2 5-Amino-4-Oxopentanoate -> 2 H2O + H+ + Porphobilinogen | cytosol | 4.2.1.24 | ALAD or ALAD | -
Hydroxymethylbilane Synthase | H2O + 4 Porphobilinogen -> 4 Ammonium + Hydroxymethylbilane | cytosol | 4.3.1.8 | HMBS | 2875434
Uroporphyrinogen-Iii Synthase | Hydroxymethylbilane -> H2O + Uroporphyrinogen Iii | cytosol | 4.2.1.75 | UROS | 3174619
Uroporphyrinogen Decarboxylase (Uroporphyrinogen Iii) | 4 H+ + Uroporphyrinogen Iii -> 4 CO2 + Coproporphyrinogen Iii | cytosol | 4.1.1.37 | UROD | 3015909
Coproporphyrinogen Oxidase (O2 Required) | Oxygen + 2 H+ + Coproporphyrinogen Iii -> 2 H2O + 2 CO2 + Protoporphyrinogen Ix | cytosol | 1.3.3.3 | CPOX | 8407975
Protoporphyrinogen Oxidase | 3 Oxygen + Protoporphyrinogen Ix -> 3 Hydrogen Peroxide + Protoporphyrin | cytosol | 1.3.3.4 | PPOX | -
Bilirubin:NAD+ Oxidoreductase | H+ + NADH + Biliverdin -> NAD+ + Bilirubin | cytosol | 1.3.1.24 | BLVRB or BLVRA | -

Subsystem: Heme synthesis